One subsystem of Path2Models BMID000000140545, a genome-scale metabolic model of Haloferax volcanii (strain ATCC 29605 / DSM 3757 / JCM 8879 / NBRC 14742 / NCIMB 2012 / VKM B-1768 / DS2): 22 reactions and 40 genes.
The model assigns no subsystems; reactions are grouped by the KEGG pathway of their KEGG reaction, so a group may be only a fragment of its pathway. Arrows are two-way because the pipeline did not curate directions.

- D-fructofuranose 1,6-bisphosphate(4-) <-> D-glyceraldehyde 3-phosphate + glycerone phosphate in the intracellular. D-fructose-1,6-bisphosphate D-glyceraldehyde-3-phosphate-lyase (glycerone-phosphate-forming) (EC 4.1.2.13), encoded by HVO_RS08490 or fba or HVO_RS14820 or MetaCyc_GCOK_1498_MONOMER. KEGG R01068, R01070.
- pyruvate + D-glyceraldehyde 3-phosphate <-> 2-dehydro-3-deoxy-6-phosphonato-D-gluconate(3-) in the intracellular. 2-dehydro-3-deoxy-D-gluconate-6-phosphate D-glyceraldehyde-3-phosphate-lyase (EC 4.1.2.-, 4.1.2.14), encoded by HVO_RS09250 or HVO_RS03140 or HVO_RS03325 or MetaCyc_GCOK_3313_MONOMER or MetaCyc_GCOK_3353_MONOMER or MetaCyc_GCOK_954_MONOMER. KEGG R05605.
- H(+) + 2-dehydro-3-deoxy-6-phosphonato-D-gluconate(3-) + ADP <-> ATP + 2-dehydro-3-deoxy-D-gluconate in the intracellular. ATP:2-dehydro-3-deoxy-D-gluconate 6-phosphotransferase (EC 2.7.1.45), encoded by kdgK1 or kdgK2 or MetaCyc_GCOK_3352_MONOMER or MetaCyc_GCOK_553_MONOMER. KEGG R01541.
- H2O + 2-dehydro-3-deoxy-D-gluconate <-> D-gluconate in the intracellular. D-gluconate hydro-lyase (2-dehydro-3-deoxy-D-gluconate-forming) (EC 4.2.1.39), encoded by HVO_RS11885 or MetaCyc_GCOK_3355_MONOMER. KEGG R01538.
- H2O + D-glucono-1,5-lactone <-> H(+) + D-gluconate in the intracellular. D-Glucono-1,5-lactone lactonohydrolase (EC 3.1.1.17), encoded by MetaCyc_GCOK_3740_MONOMER. KEGG R01519.
- D-glyceraldehyde 3-phosphate + acetaldehyde <-> 2-deoxy-D-ribofuranose 5-phosphate(2-) in the intracellular. 2-deoxy-D-ribose-5-phosphate acetaldehyde-lyase (D-glyceraldehyde-3-phosphate-forming) (EC 4.1.2.4), encoded by deoC or MetaCyc_GCOK_2614_MONOMER. KEGG R01066.
- H(+) + 2-deoxy-D-ribofuranose 5-phosphate(2-) + ADP <-> ATP + Deoxyribose in the intracellular. R02750 (EC 2.7.1.15), encoded by HVO_RS17310. KEGG R02750.
- H2O + NADP(+) + D-glyceraldehyde 3-phosphate <-> 2 H(+) + 3-phospho-D-glycerate + NADPH in the intracellular. D-glyceraldehyde 3-phosphate:NADP+ oxidoreductase (EC 1.2.1.9), encoded by HVO_RS15205 or HVO_RS01200 or HVO_RS01245. KEGG R01058.
- H2O + D-fructofuranose 1,6-bisphosphate(4-) <-> beta-D-fructofuranose 6-phosphate(2-) + phosphate in the intracellular. D-Fructose-1,6-bisphosphate 1-phosphohydrolase (EC 3.1.3.11), encoded by HVO_RS11680 or MetaCyc_GCOK_1450_MONOMER or MetaCyc_GCOK_2132_MONOMER or MetaCyc_GCOK_2863_MONOMER. KEGG R00762, R04780.
- beta-D-fructofuranose 6-phosphate(2-) <-> alpha-D-glucose 6-phosphate(2-) in the intracellular. alpha-D-Glucose 6-phosphate ketol-isomerase (EC 5.3.1.9), encoded by HVO_RS14135 or MetaCyc_GCOK_1966_MONOMER. KEGG R02740.
- alpha-D-glucose 6-phosphate(2-) <-> beta-D-glucose 6-phosphate(2-) in the intracellular. alpha-D-Glucose 6-phosphate ketol-isomerase (EC 5.1.3.15, 5.3.1.9), encoded by HVO_RS14135. KEGG R02739.
- H(+) + D-fructofuranose 1,6-bisphosphate(4-) + ADP <-> ATP + beta-D-fructofuranose 6-phosphate(2-) in the intracellular. ATP:D-fructose-6-phosphate 1-phosphotransferase (EC 2.7.1.11), encoded by HVO_RS11680 or MetaCyc_GCOK_1504_MONOMER. KEGG R00756, R04779.
- H(+) + AMP + D-fructofuranose 1,6-bisphosphate(4-) <-> ADP + beta-D-fructofuranose 6-phosphate(2-) in the intracellular. ADP:D-fructose-6-phosphate 1-phosphotransferase (EC 2.7.1.146), encoded by HVO_RS11680. KEGG R05805, R09084.
- H(+) + AMP + 5-phosphoribosyl diphosphate <-> ATP + D-ribose 5-phosphate in the intracellular. ATP:D-ribose-5-phosphate diphosphotransferase (EC 2.7.6.1), encoded by prs or MetaCyc_GCOK_237_MONOMER. KEGG R01049.
- H(+) + ADP + D-ribose 5-phosphate <-> ATP + beta-D-ribose in the intracellular. ATP:D-ribose 5-phosphotransferase (EC 2.7.1.15), encoded by HVO_RS17310. KEGG R01051.
- D-ribulose 5-phosphate(2-) <-> D-ribose 5-phosphate in the intracellular. D-ribose-5-phosphate aldose-ketose-isomerase (EC 5.3.1.20, 5.3.1.6), encoded by rpiA or MetaCyc_GCOK_198_MONOMER. KEGG R01056.
- alpha-D-ribose 1-phosphate(2-) <-> D-ribose 5-phosphate in the intracellular. D-Ribose 1,5-phosphomutase (EC 5.4.2.2, 5.4.2.7), encoded by glmM. KEGG R01057.
- CO(2) + D-ribulose 5-phosphate(2-) + NADPH <-> 6-phosphonatooxy-D-gluconate + NADP(+) in the intracellular. 6-phospho-D-gluconate:NADP+ 2-oxidoreductase (decarboxylating) (EC 1.1.1.-, 1.1.1.44), encoded by gnd or MetaCyc_GCOK_1832_MONOMER. KEGG R01528.
- H(+) + D-glucono-1,5-lactone + NADPH <-> beta-D-glucose + NADP(+) in the intracellular. beta-D-Glucose:NADP+ 1-oxoreductase (EC 1.1.1.119, 1.1.1.47), encoded by MetaCyc_GCOK_3784_MONOMER or MetaCyc_GCOK_1087_MONOMER. KEGG R01521.
- H(+) + reduced ferredoxin + D-glycerate <-> oxidized ferredoxin + H2O + D-glyceraldehyde in the intracellular. glyceraldehyde ferredoxin oxidoreductase (EC 1.2.7.5), encoded by HVO_RS15205 or HVO_RS01200 or HVO_RS01245. KEGG R08571.
- AH2 + D-glucono-1,5-lactone <-> D-glucopyranose + an oxidized electron acceptor in the intracellular. D-glucose:acceptor 1-oxidoreductase (EC 1.1.99.10, 1.1.99.35), encoded by MetaCyc_GCOK_1087_MONOMER. KEGG R00305.
- 5-phosphoribosyl diphosphate + ADP <-> ATP + alpha-D-ribose 1,5-bisphosphate in the intracellular. ATP:ribose-1,5-bisphosphate phosphotransferase (EC 2.7.4.23), encoded by MetaCyc_GCOK_969_MONOMER. KEGG R06836.

Subsystem: Pentose phosphate pathway